One subsystem of Path2Models BMID000000142239, a genome-scale metabolic model of Prevotella dentalis (strain ATCC 49559 / DSM 3688 / JCM 13448 / NCTC 12043 / ES 2772): 3 reactions and 6 genes.
The model assigns no subsystems; reactions are grouped by the KEGG pathway of their KEGG reaction, so a group may be only a fragment of its pathway. Arrows are two-way because the pipeline did not curate directions.

1. O3-acetyl-L-serine:hydrogen-sulfide 2-amino-2-carboxyethyltransferase, EC 2.5.1.47, 2.5.1.49, 2.5.1.65, 4.2.99.8
   acetate + L-cysteine zwitterion <-> O-acetyl-L-serine zwitterion + hydrogen sulfide  (intracellular)
   Genes: Prede_0975

2. acetyl-CoA:L-serine O-acetyltransferase, EC 2.3.1.30
   CoA + O-acetyl-L-serine zwitterion <-> acetyl-CoA(4-) + L-serine  (intracellular)
   Genes: Prede_1100 or Prede_1701 or Prede_2112 or Prede_2208

3. Succinyl-CoA:L-homoserine O-succinyltransferase, EC 2.3.1.46
   CoA + O-succinyl-L-homoserinate(1-) <-> L-homoserine zwitterion + succinyl-CoA(5-)  (intracellular)
   Genes: Prede_2089

Subsystem: Sulfur metabolism